One subsystem of blankName (saracardoso/Metabolic_Models), a genome-scale metabolic model of Homo sapiens: 4034 reactions and 586 genes (part 12 of 21).

2021. MAR08121
   hexaglutamyl-folate(DHF) [cytosol] => hexaglutamyl-folate(DHF) [lysosome] Closed in the default model.

2022. MAR08124
   hexaglutamyl-folate(THF) [mitochondria] => hexaglutamyl-folate(THF) [cytosol] Closed in the default model.

2023. MAR08123
   hexaglutamyl-folate(THF) [cytosol] => hexaglutamyl-folate(THF) [lysosome] Closed in the default model.

2024. MAR08126
   heptaglutamyl-folate(DHF) [mitochondria] => heptaglutamyl-folate(DHF) [cytosol] Closed in the default model.

2025. MAR08125
   heptaglutamyl-folate(DHF) [cytosol] => heptaglutamyl-folate(DHF) [lysosome] Closed in the default model.

2026. MAR08128
   heptaglutamyl-folate(THF) [mitochondria] => heptaglutamyl-folate(THF) [cytosol] Closed in the default model.

2027. MAR08127
   heptaglutamyl-folate(THF) [cytosol] => heptaglutamyl-folate(THF) [lysosome] Closed in the default model.

2028. MAR08356
   acetaldehyde [cytosol] => acetaldehyde [mitochondria] Closed in the default model.

2029. MAR08411
   O2- [cytosol] <=> O2- [mitochondria]

2030. MAR08505
   lactaldehyde [cytosol] => lactaldehyde [mitochondria] Closed in the default model.

2031. MAR08510
   (R)-S-lactoylglutathione [cytosol] => (R)-S-lactoylglutathione [mitochondria] Closed in the default model.

2032. MAR08562
   indole-3-acetaldehyde [cytosol] => indole-3-acetaldehyde [mitochondria] Closed in the default model.

2033. MAR08614
   cob(II)alamin [cytosol] => cob(II)alamin [mitochondria]
   Genes: MMAA

2034. MAR08627
   N-acetyl-L-aspartate [mitochondria] => N-acetyl-L-aspartate [cytosol] Closed in the default model.

2035. Transport of N-Acetyl-L-Aspartate
   3 Na+ [cytosol] + N-acetyl-L-aspartate [cytosol] => 3 Na+ [extracellular] + N-acetyl-L-aspartate [extracellular]
   Evidence: PMID 15836629 Closed in the default model.

2036. MAR08680
   corticosterone [cytosol] => corticosterone [mitochondria] Closed in the default model.

2037. MAR08776
   hydroxypyruvate [cytosol] => hydroxypyruvate [mitochondria] Closed in the default model.

2038. MAR08848
   thiocyanate [mitochondria] => thiocyanate [cytosol] Closed in the default model.

2039. MAR06514
   thiocyanate [cytosol] <=> thiocyanate [extracellular]

2040. MAR09174
   itaconate [cytosol] => itaconate [mitochondria] Closed in the default model.

2041. MAR09194
   agmatine [cytosol] => agmatine [mitochondria] Closed in the default model.

2042. MAR09675
   glycolate [mitochondria] <=> glycolate [cytosol]

2043. MAR07705
   glycolate [cytosol] => glycolate [peroxisome] Closed in the default model.

2044. Diffusion of Glycolate
   glycolate [cytosol] <=> glycolate [extracellular]

2045. MAR09676
   indoleacetate [mitochondria] => indoleacetate [cytosol] Closed in the default model.

2046. Transport of Indole-3-Acetate
   indoleacetate [cytosol] <=> indoleacetate [extracellular]

2047. MAR09677
   L-1-pyrroline-3-hydroxy-5-carboxylate [mitochondria] => L-1-pyrroline-3-hydroxy-5-carboxylate [cytosol] Closed in the default model.

2048. MAR01135
   20-COOH-LTB4 [cytosol] <=> 20-COOH-LTB4 [peroxisome]

2049. MAR01144
   5-oxo-6-trans-LTB4 [cytosol] <=> 5-oxo-6-trans-LTB4 [peroxisome]

2050. MAR01172
   3-oxo-10(R)-hydroxy-octadeca-(6E,8E,12Z)-trienoate [cytosol] <=> 3-oxo-10(R)-hydroxy-octadeca-(6E,8E,12Z)-trienoate [peroxisome]

2051. MAR01188
   5-oxo-(6E)-12-epi-LTB4 [cytosol] <=> 5-oxo-(6E)-12-epi-LTB4 [peroxisome]

2052. MAR01214
   3-oxo-10(S)-hydroxy-octadeca-(6E,8E,12Z)-trienoate [cytosol] <=> 3-oxo-10(S)-hydroxy-octadeca-(6E,8E,12Z)-trienoate [peroxisome]

2053. MAR01242
   20-COOH-10,11-dihydro-LTB4 [cytosol] => 20-COOH-10,11-dihydro-LTB4 [peroxisome] Closed in the default model.

2054. MAR01268
   10,11-dihydro-LTB4-CoA [cytosol] => 10,11-dihydro-LTB4-CoA [peroxisome] Closed in the default model.

2055. MAR01283
   10,11-dihydro-12-epi-LTB4 [cytosol] <=> 10,11-dihydro-12-epi-LTB4 [peroxisome]

2056. MAR01443
   (R)-mevalonate [cytosol] => (R)-mevalonate [peroxisome]
   Genes: SLC16A1
   Evidence: PMID 17180682 Closed in the default model.

2057. MAR02067
   estrone-2,3-quinone [cytosol] => estrone-2,3-quinone [peroxisome] Closed in the default model.

2058. MAR02082
   estrone-3,4-quinone [cytosol] => estrone-3,4-quinone [peroxisome] Closed in the default model.

2059. MAR02093
   17beta-estradiol-3,4-quinone [cytosol] => 17beta-estradiol-3,4-quinone [peroxisome] Closed in the default model.

2060. MAR02104
   17beta-estradiol-2,3-quinone [cytosol] => 17beta-estradiol-2,3-quinone [peroxisome] Closed in the default model.

2061. MAR02407
   (6Z,9Z,12Z,15Z,18Z)-tetracosapentaenoyl-CoA [cytosol] <=> (6Z,9Z,12Z,15Z,18Z)-tetracosapentaenoyl-CoA [peroxisome]
   Genes: ABCD1

2062. MAR02509
   (6Z,9Z,12Z,15Z,18Z,21Z)-tetracosahexaenoyl-CoA [cytosol] <=> (6Z,9Z,12Z,15Z,18Z,21Z)-tetracosahexaenoyl-CoA [peroxisome]
   Genes: ABCD1

2063. MAR02547
   5-oxo-EPE [cytosol] <=> 5-oxo-EPE [peroxisome]

2064. MAR03008
   ATP [cytosol] + H2O [cytosol] + propanoyl-CoA [cytosol] => ADP [cytosol] + H+ [cytosol] + Pi [cytosol] + propanoyl-CoA [peroxisome]
   Genes: IDH3G or PDZD4 or ABCD1 or SLC6A8 or PNCK or DUSP9 or SSR4 or SRPK3 or BCAP31 or PLXNB3 or L1CAM
   Evidence: PMID 18619829 Closed in the default model.

2065. MAR05362
   propanoyl-CoA [cytosol] <=> propanoyl-CoA [peroxisome]

2066. MAR03017
   (13Z)-eicosenoyl-CoA [cytosol] + ATP [cytosol] + H2O [cytosol] => (13Z)-eicosenoyl-CoA [peroxisome] + ADP [cytosol] + H+ [cytosol] + Pi [cytosol]
   Genes: IDH3G or PDZD4 or ABCD1 or SLC6A8 or PNCK or DUSP9 or SSR4 or SRPK3 or BCAP31 or PLXNB3 or L1CAM
   Evidence: PMID 18619829

2067. MAR03018
   tricosanoyl-CoA [cytosol] => tricosanoyl-CoA [peroxisome]
   Genes: ABCD1 Closed in the default model.

2068. MAR03020
   (15Z)-tetracosenoyl-CoA [cytosol] => (15Z)-tetracosenoyl-CoA [peroxisome]
   Genes: ABCD1 Closed in the default model.

2069. MAR03021
   12,15,18,21-tetracosatetraenoyl-CoA [cytosol] => 12,15,18,21-tetracosatetraenoyl-CoA [peroxisome]
   Genes: ABCD1 Closed in the default model.

2070. MAR03022
   hexacosanoyl-CoA [cytosol] <=> hexacosanoyl-CoA [peroxisome]
   Genes: ABCD1
   Evidence: PMID 18757502

2071. MAR03023
   hexacosenoyl-CoA [cytosol] => hexacosenoyl-CoA [peroxisome]
   Genes: ABCD1

2072. MAR03024
   (9Z,12Z,15Z,18Z,21Z)-tetracosapentaenoyl-CoA [cytosol] => (9Z,12Z,15Z,18Z,21Z)-tetracosapentaenoyl-CoA [peroxisome]
   Genes: ABCD1 Closed in the default model.

2073. MAR03025
   (9Z,12Z,15Z,18Z)-tetracosatetraenoyl-CoA [cytosol] => (9Z,12Z,15Z,18Z)-tetracosatetraenoyl-CoA [peroxisome]
   Genes: ABCD1 Closed in the default model.

2074. MAR03473
   AMP [peroxisome] + ATP [cytosol] => AMP [cytosol] + ATP [peroxisome]
   Genes: SLC25A17
   Evidence: PMID 16756494, 9874197, 12445829, 14598172, 18406340, 9759482

2075. MAR03947
   H2O2 [cytosol] => H2O2 [peroxisome] Closed in the default model.

2076. MAR03948
   isopentenyl-pPP [cytosol] => isopentenyl-pPP [peroxisome] Closed in the default model.

2077. MAR04469
   hydroxypyruvate [cytosol] => hydroxypyruvate [peroxisome] Closed in the default model.

2078. MAR04890
   H2O [cytosol] => H2O [peroxisome]
   Evidence: PMID 3888072, 4684694 Closed in the default model.

2079. MAR04900
   O2 [cytosol] <=> O2 [peroxisome]

2080. MAR04908
   ADP [cytosol] + ATP [peroxisome] => ADP [peroxisome] + ATP [cytosol]
   Genes: NME1-NME2 or NME3 or NME4 or NME5 or NME7 or AK9 or NME6 or NME1 or NME2
   Evidence: PMID 1459, 18406340, 8132483, 14598172 Closed in the default model.

2081. MAR04915
   CoA [cytosol] <=> CoA [peroxisome]
   Evidence: PMID 14598172

2082. MAR04924
   CO2 [cytosol] <=> CO2 [peroxisome]
   Evidence: PMID 3888072, 911815

2083. MAR04945
   formyl-CoA [cytosol] <=> formyl-CoA [peroxisome]
   Evidence: PMID 11300510, 16171773, 18288723, 3768436, 911815

2084. MAR05344
   H+ [cytosol] + Pi [cytosol] => H+ [peroxisome] + Pi [peroxisome]
   Evidence: PMID 8691743 Closed in the default model.

2085. MAR05346
   PPi [cytosol] <=> PPi [peroxisome]
   Evidence: PMID 3031070, 6253473

2086. MAR05453
   Na+ [cytosol] <=> Na+ [peroxisome]

2087. MAR07590
   acylglycerone-phosphate [cytosol] <=> acylglycerone-phosphate [peroxisome]

2088. MAR07596
   alkyl-glycerone-3-phosphate [cytosol] <=> alkyl-glycerone-3-phosphate [peroxisome]

2089. MAR07707
   glyoxalate [cytosol] => glyoxalate [peroxisome] Closed in the default model.

2090. MAR07771
   NAD+ [peroxisome] => NAD+ [cytosol] Closed in the default model.

2091. MAR07775
   NADH [cytosol] => NADH [peroxisome] Closed in the default model.

2092. MAR07777
   NADP+ [peroxisome] => NADP+ [cytosol]

2093. MAR07779
   NADPH [cytosol] => NADPH [peroxisome]

2094. MAR07782
   ADP [cytosol] => ADP [peroxisome] Closed in the default model.

2095. MAR07783
   AMP [cytosol] => AMP [peroxisome] Closed in the default model.

2096. MAR07785
   ATP [cytosol] => ATP [peroxisome] Closed in the default model.

2097. MAR07788
   FADH2 [cytosol] => FADH2 [peroxisome] Closed in the default model.

2098. MAR07790
   FAD [cytosol] => FAD [peroxisome] Closed in the default model.

2099. MAR08020
   1-piperideine-6-carboxylate [cytosol] => 1-piperideine-6-carboxylate [peroxisome] Closed in the default model.

2100. MAR08359
   acetaldehyde [cytosol] => acetaldehyde [peroxisome] Closed in the default model.

2101. MAR08414
   O2- [cytosol] <=> O2- [peroxisome]

2102. MAR08754
   hypoxanthine [cytosol] => hypoxanthine [peroxisome] Closed in the default model.

2103. MAR08756
   ethanol [cytosol] => ethanol [peroxisome] Closed in the default model.

2104. MAR08860
   urate [peroxisome] => urate [cytosol] Closed in the default model.

2105. MAR08926
   NH3 [cytosol] <=> NH3 [peroxisome]

2106. MAR09181
   D-arginine [cytosol] <=> D-arginine [peroxisome]

2107. MAR09679
   acetate [peroxisome] => acetate [cytosol] Closed in the default model.

2108. MAR09680
   OAA [peroxisome] <=> OAA [cytosol]

2109. Transport of Oxaloacetate, Proton Symport
   H+ [cytosol] + OAA [cytosol] => H+ [extracellular] + OAA [extracellular]
   Evidence: PMID 10722937 Closed in the default model.

2110. MAR01090
   acetyl-CoA [cytosol] <=> acetyl-CoA [nucleus]

2111. MAR01095
   H+ [cytosol] => H+ [nucleus] Closed in the default model.

2112. MAR04274
   deamido-NAD [cytosol] => deamido-NAD [nucleus] Closed in the default model.

2113. MAR04277
   NH3 [cytosol] => NH3 [nucleus] Closed in the default model.

2114. MAR04535
   CMP-N-acetylneuraminate [cytosol] <=> CMP-N-acetylneuraminate [nucleus]
   Genes: SLC35A1

2115. MAR04893
   H2O [cytosol] <=> H2O [nucleus]

2116. MAR04904
   O2 [cytosol] <=> O2 [nucleus]

2117. MAR04916
   CoA [cytosol] <=> CoA [nucleus]
   Evidence: PMID 14598172

2118. MAR05422
   PPi [cytosol] <=> PPi [nucleus]

2119. MAR05423
   CTP [cytosol] <=> CTP [nucleus]

2120. MAR06617
   thioredoxin [cytosol] <=> thioredoxin [nucleus]

2121. MAR06619
   oxidized thioredoxin [cytosol] <=> oxidized thioredoxin [nucleus]

2122. MAR07653
   5-pp-inspP5 [cytosol] => 5-pp-inspP5 [nucleus] Closed in the default model.

2123. MAR07664
   biocytin [cytosol] => biocytin [nucleus] Closed in the default model.

2124. MAR07712
   AMP [cytosol] => AMP [nucleus] Closed in the default model.

2125. MAR07763
   H2O2 [cytosol] <=> H2O2 [nucleus]

2126. MAR07764
   Pi [cytosol] => Pi [nucleus] Closed in the default model.

2127. MAR07765
   SAM [cytosol] <=> SAM [nucleus]

2128. MAR07767
   SAH [cytosol] <=> SAH [nucleus]

2129. MAR07773
   NAD+ [cytosol] => NAD+ [nucleus] Closed in the default model.

2130. MAR07786
   ATP [cytosol] => ATP [nucleus] Closed in the default model.

2131. MAR07792
   GTP [cytosol] <=> GTP [nucleus]

2132. MAR07795
   ITP [cytosol] => ITP [nucleus] Closed in the default model.

2133. MAR07796
   UTP [cytosol] <=> UTP [nucleus]
   Genes: (NUP160 and NUP133 and NUP37 and NUP98 and NUP107 and NUP43 and NUP85) or NUP50 or NUP188 or NUP93 or NUP88 or NUP155 or NUP153 or NUP214 or NUP210 or NUP42 or NUP54 or NUP58 or NUP210L or RANBP2 or NUP205 or NUP35 or NUP62CL or NUP62 or LENG9

2134. MAR07855
   dITP [cytosol] => dITP [nucleus] Closed in the default model.

2135. MAR07857
   dTTP [cytosol] => dTTP [nucleus] Closed in the default model.

2136. MAR07860
   dCTP [cytosol] => dCTP [nucleus] Closed in the default model.

2137. MAR07877
   dIDP [cytosol] => dIDP [nucleus] Closed in the default model.

2138. MAR08028
   [protein]-N6,N6,N6-trimethyl-L-lysine [nucleus] => [protein]-N6,N6,N6-trimethyl-L-lysine [endoplasmic reticulum]

2139. MAR08082
   cGMP [cytosol] => cGMP [nucleus] Closed in the default model.

2140. MAR08412
   O2- [cytosol] <=> O2- [nucleus]

2141. MAR08639
   DNA [cytosol] <=> DNA [nucleus]
   Genes: NUP160 and TPR and NDC1 and NUP133 and NUP37 and SEH1L and NUP50 and AAAS and NUP188 and RAE1 and NUP93 and NUP88 and NUP98 and NUP107 and NUP155 and GLE1 and NUP43 and NUP153 and NUP85 and NUP214 and NUP210 and NUP42 and NUP54 and NUP58 and RANBP2 and AHCTF1 and NUP205 and SEC13 and DDX19B and NUP35 and POM121 and NUP62

2142. MAR08789
   nicotinamide D-ribonucleotide [cytosol] => nicotinamide D-ribonucleotide [nucleus] Closed in the default model.

2143. MAR08837
   phosphatidylinositol-4,5-bisphosphate [cytosol] => phosphatidylinositol-4,5-bisphosphate [nucleus] Closed in the default model.

2144. MAR08838
   1-phosphatidyl-1D-myo-inositol-4-phosphate [cytosol] <=> 1-phosphatidyl-1D-myo-inositol-4-phosphate [nucleus]

2145. MAR08839
   1D-myo-inositol-1,3,4,5,6-pentakisphosphate [cytosol] => 1D-myo-inositol-1,3,4,5,6-pentakisphosphate [nucleus] Closed in the default model.

2146. MAR08840
   1D-myo-inositol-1,3,4,6-tetrakisphosphate [cytosol] => 1D-myo-inositol-1,3,4,6-tetrakisphosphate [nucleus] Closed in the default model.

2147. MAR08841
   1D-myo-inositol-1,4-bisphosphate [cytosol] <=> 1D-myo-inositol-1,4-bisphosphate [nucleus]

2148. MAR08842
   inositol-1-phosphate [cytosol] <=> inositol-1-phosphate [nucleus]

2149. MAR08843
   myo-inositol-hexakisphosphate [cytosol] => myo-inositol-hexakisphosphate [nucleus] Closed in the default model.

2150. MAR08844
   1D-myo-inositol-bisdiphosphate-tetrakisphosphate [cytosol] => 1D-myo-inositol-bisdiphosphate-tetrakisphosphate [nucleus] Closed in the default model.

2151. MAR08845
   triphosphate [cytosol] <=> triphosphate [nucleus]

2152. MAR08909
   IDP [cytosol] => IDP [nucleus] Closed in the default model.

2153. MAR09673
   tetrahydrobiopterin [nucleus] <=> tetrahydrobiopterin [cytosol]

2154. Transport of 5,6,7,8-Tetrahydrobiopterin
   tetrahydrobiopterin [cytosol] <=> tetrahydrobiopterin [extracellular]
   Evidence: PMID 24870542

2155. MAR09674
   1,2-diacylglycerol-LD-TAG pool [nucleus] => 1,2-diacylglycerol-LD-TAG pool [cytosol] Closed in the default model.

2156. Diacylglycerol Transport, EC 2.7.1.107
   1,2-diacylglycerol-LD-TAG pool [extracellular] <=> 1,2-diacylglycerol-LD-TAG pool [cytosol]

2157. MAR00791
   D-galactosyl-N-acylsphingosine [cytosol] => D-galactosyl-N-acylsphingosine [lysosome] Closed in the default model.

2158. MAR00796
   SM pool [cytosol] => SM pool [lysosome] Closed in the default model.

2159. MAR05249
   SM pool [lysosome] => SM pool [endoplasmic reticulum]

2160. MAR00771
   SM pool [cytosol] <=> SM pool [endoplasmic reticulum]

2161. MAR00798
   sphingosine [cytosol] => sphingosine [lysosome] Closed in the default model.

2162. MAR00802
   globotriaosylceramide [cytosol] <=> globotriaosylceramide [lysosome]

2163. MAR00831
   GM1 [cytosol] <=> GM1 [lysosome]

2164. MAR00913
   psychosine [cytosol] => psychosine [lysosome] Closed in the default model.

2165. MAR00929
   PAPS [cytosol] => PAPS [lysosome] Closed in the default model.

2166. MAR02087
   4-hydroxy-17beta-estradiol [cytosol] => 4-hydroxy-17beta-estradiol [lysosome] Closed in the default model.

2167. MAR02090
   17beta-estradiol-3,4-semiquinone [cytosol] => 17beta-estradiol-3,4-semiquinone [lysosome] Closed in the default model.

2168. MAR02101
   17beta-estradiol-2,3-semiquinone [cytosol] => 17beta-estradiol-2,3-semiquinone [lysosome] Closed in the default model.

2169. MAR03987
   chitobiose [extracellular] => chitobiose [lysosome]
   Evidence: PMID 17267599 Closed in the default model.

2170. MAR04887
   H2O [cytosol] => H2O [lysosome]
   Evidence: PMID 3888072, 4684694

2171. MAR04907
   ADP [lysosome] + ATP [cytosol] => ADP [cytosol] + ATP [lysosome]
   Genes: NME1-NME2 or NME3 or NME4 or NME5 or NME7 or AK9 or NME6 or NME1 or NME2
   Evidence: PMID 1459, 18406340, 8132483, 14598172

2172. MAR04962
   N-acetylglucosamine [lysosome] => N-acetylglucosamine [cytosol]
   Evidence: PMID 3988731, 6706970, 7050120

2173. MAR04960
   N-acetylglucosamine [cytosol] => N-acetylglucosamine [endoplasmic reticulum]
   Evidence: PMID 3988731, 6706970, 7050120 Closed in the default model.

2174. MAR05047
   Pi [lysosome] => Pi [cytosol]
   Genes: SLC25A19
   Evidence: PMID 8691743

2175. MAR05048
   arginine [lysosome] => arginine [cytosol]
   Genes: SLC36A1
   Evidence: PMID 17466261, 7718542, 10049700, 10072483, 10391915, 10574970, 11004451, 11311135, 11389679, 11557028, 11564694, 11742812, 11827462, 12117417, 12824232, 14574404, 14770310, 7690540, 9751058, 9759917, 12883891, 16288981, 1904693, 4424190, 6432599, 9868191, 15465786, 16082501

2176. MAR05049
   asparagine [lysosome] => asparagine [cytosol]
   Genes: SLC36A1
   Evidence: PMID 11452978

2177. MAR05050
   aspartate [lysosome] => aspartate [cytosol]
   Genes: SLC36A1

2178. MAR05051
   cysteine [lysosome] => cysteine [cytosol]
   Genes: SLC36A1
   Evidence: PMID 911815

2179. MAR05052
   glutamine [lysosome] => glutamine [cytosol]
   Genes: SLC36A1
   Evidence: PMID 11311135, 11742806, 15280038, 16785209, 9829974

2180. MAR05053
   glycine [lysosome] => glycine [cytosol]
   Genes: SLC36A1
   Evidence: PMID 16171773, 911815 Closed in the default model.

2181. MAR05054
   histidine [lysosome] => histidine [cytosol]
   Genes: SLC36A1
   Evidence: PMID 14770310, 11004451, 15465786, 16082501, 17466261, 7718542, 10049700, 10072483, 10391915, 10574970, 11311135, 11389679, 11557028, 11564694, 11742812, 11827462, 12117417, 12824232, 14574404, 7690540, 9751058, 9759917, 12883891, 16288981, 1904693, 4424190, 6432599, 9868191 Closed in the default model.

2182. MAR05055
   leucine [lysosome] => leucine [cytosol]
   Genes: SLC36A1
   Evidence: PMID 911815, 12930836, 16288981

2183. MAR05056
   lysine [lysosome] => lysine [cytosol]
   Genes: SLC36A1
   Evidence: PMID 17466261, 7718542, 10049700, 10072483, 10391915, 10574970, 11004451, 11311135, 11389679, 11557028, 11564694, 11742812, 11827462, 12117417, 12824232, 14574404, 14770310, 7690540, 9751058, 9759917, 12883891, 16288981, 1904693, 4424190, 6432599, 9868191, 15465786, 16082501

2184. MAR05057
   methionine [lysosome] => methionine [cytosol]
   Genes: SLC36A1
   Evidence: PMID 12930836, 16288981, 911815, 10049700, 10574970, 11389679, 11557028, 11564694, 12824232, 14574404

2185. MAR05058
   phenylalanine [lysosome] => phenylalanine [cytosol]
   Genes: SLC36A1
   Evidence: PMID 10049700, 10574970, 11389679, 11557028, 11564694, 12824232, 14574404

2186. MAR05059
   proline [lysosome] => proline [cytosol]
   Genes: SLC36A1
   Evidence: PMID 11004451, 911815 Closed in the default model.

2187. MAR05060
   serine [lysosome] => serine [cytosol]
   Genes: SLC36A1
   Evidence: PMID 11004451, 911815

2188. MAR05061
   tryptophan [lysosome] => tryptophan [cytosol]
   Genes: SLC36A1

2189. MAR05062
   tyrosine [lysosome] => tyrosine [cytosol]
   Genes: OCA2 or SLC36A1
   Evidence: PMID 12930836, 16288981, 911815, 10049700, 10574970, 11389679, 11557028, 11564694, 12824232, 14574404

2190. MAR05063
   valine [lysosome] => valine [cytosol]
   Genes: SLC36A1

2191. MAR05064
   alanine [lysosome] => alanine [cytosol]
   Genes: SLC36A1
   Evidence: PMID 4684694, 911815 Closed in the default model.

2192. MAR05065
   isoleucine [lysosome] => isoleucine [cytosol]
   Genes: SLC36A1
   Evidence: PMID 11004451, 11078698, 11311135, 11742806, 16785209, 911815

2193. MAR05066
   threonine [lysosome] => threonine [cytosol]
   Genes: SLC36A1
   Evidence: PMID 911815

2194. MAR05067
   glutamate [lysosome] => glutamate [cytosol]
   Genes: SLC36A1

2195. MAR05226
   GM2A [cytosol] => GM2A [lysosome] Closed in the default model.

2196. MAR05228
   apocytochrome-C [cytosol] => apocytochrome-C [lysosome] Closed in the default model.

2197. MAR05230
   LPL [cytosol] => LPL [lysosome] Closed in the default model.

2198. MAR07199
   [protein]-L-serine [cytosol] => [protein]-L-serine [lysosome] Closed in the default model.

2199. MAR07198
   [protein]-L-serine [lysosome] <=> [protein]-L-serine [endoplasmic reticulum]

2200. MAR07432
   [protein]-L-serine [Golgi apparatus] <=> [protein]-L-serine [lysosome]

2201. MAR07252
   D-xylose [lysosome] => D-xylose [cytosol]

2202. MAR08867
   D-xylose [cytosol] <=> D-xylose [extracellular]
   Genes: SLC2A3

2203. MAR07283
   [protein]-L-asparagine [cytosol] => [protein]-L-asparagine [lysosome] Closed in the default model.

2204. MAR07284
   [protein]-L-asparagine [lysosome] <=> [protein]-L-asparagine [endoplasmic reticulum]

2205. MAR07430
   mannose [lysosome] => mannose [cytosol]

2206. MAR04973
   mannose [cytosol] <=> mannose [extracellular]
   Genes: SLC2A3 or SLC2A1 or SLC2A2
   Evidence: PMID 12750891

2207. MAR04975
   mannose [extracellular] + Na+ [extracellular] => mannose [cytosol] + Na+ [cytosol]
   Genes: SLC5A9 Closed in the default model.

2208. MAR07470
   UDP-N-acetyl-D-galactosamine [cytosol] <=> UDP-N-acetyl-D-galactosamine [lysosome]

2209. MAR07711
   AMP [cytosol] => AMP [lysosome] Closed in the default model.

2210. MAR07720
   CMP [cytosol] => CMP [lysosome] Closed in the default model.

2211. MAR07724
   dTMP [cytosol] => dTMP [lysosome] Closed in the default model.

2212. MAR07730
   CoA [cytosol] => CoA [lysosome] Closed in the default model.

2213. MAR07732
   dephospho-CoA [cytosol] => dephospho-CoA [lysosome] Closed in the default model.

2214. MAR07762
   H2O2 [cytosol] => H2O2 [lysosome] Closed in the default model.

2215. MAR07799
   ATP [cytosol] + 3 H+ [cytosol] + H2O [cytosol] => ADP [cytosol] + 4 H+ [lysosome] + Pi [cytosol]
   Genes: ATP6V0A1 or ATP6V1H or ATP6AP1 or ATP6V0A4 or TCIRG1 or ATP6V0B or ATP6V0D2 or ATP6V0D1 or ATP6V0A2 or ATP6V0C Closed in the default model.

2216. MAR07907
   de-Fuc form of PA6 [extracellular] => de-Fuc form of PA6 [lysosome] Closed in the default model.

2217. MAR07927
   10-formyl-THF [cytosol] => 10-formyl-THF [lysosome] Closed in the default model.

2218. MAR08118
   pentaglutamyl-folate(DHF) [cytosol] => pentaglutamyl-folate(DHF) [lysosome] Closed in the default model.

2219. MAR08131
   dihydrofolate [cytosol] => dihydrofolate [lysosome] Closed in the default model.

2220. MAR08196
   beta-GalNAc-globoside [cytosol] => beta-GalNAc-globoside [lysosome] Closed in the default model.

2221. MAR08200
   alpha-GalNAc-globoside [cytosol] => alpha-GalNAc-globoside [lysosome] Closed in the default model.

2222. MAR08203
   globoside [cytosol] => globoside [lysosome] Closed in the default model.

2223. MAR08208
   sulfatide galactocerebroside [cytosol] => sulfatide galactocerebroside [lysosome] Closed in the default model.

2224. MAR08216
   digalactosylceramide [cytosol] => digalactosylceramide [lysosome] Closed in the default model.

2225. MAR08370
   N-acetylgalactosamine [lysosome] => N-acetylgalactosamine [cytosol]

2226. MAR08193
   N-acetylgalactosamine [cytosol] => N-acetylgalactosamine [Golgi apparatus] Closed in the default model.

2227. N-Acetylgalactosamine Export
   N-acetylgalactosamine [cytosol] => N-acetylgalactosamine [extracellular]
   Evidence: PMID 25901891

2228. MAR08588
   maltose [cytosol] => maltose [lysosome] Closed in the default model.

2229. MAR08590
   maltotriose [cytosol] => maltotriose [lysosome] Closed in the default model.

2230. MAR08753
   methanol [cytosol] => methanol [lysosome] Closed in the default model.

2231. MAR08765
   galactose [lysosome] => galactose [cytosol]

2232. MAR04858
   galactose [cytosol] <=> galactose [extracellular]
   Genes: SLC2A3 or SLC2A1 or SLC2A8 or SLC2A2 or SLC2A10
   Evidence: PMID 11780753, 11882499, 12750891, 16669350, 1701966, 3399500

2233. MAR08876
   galactose [extracellular] + Na+ [extracellular] => galactose [cytosol] + Na+ [cytosol]
   Genes: SLC5A9 Closed in the default model.

2234. MAR08877
   galactose [extracellular] + 2 Na+ [extracellular] => galactose [cytosol] + 2 Na+ [cytosol]
   Genes: SLC5A1 Closed in the default model.

2235. Transport of D-Galactose from Extracellular Space to Cytosol of Mucosal Cells in Small Intestine
   ATP [cytosol] + galactose [extracellular] + H2O [cytosol] + 2 Na+ [extracellular] => ADP [cytosol] + galactose [cytosol] + H+ [cytosol] + 2 Na+ [cytosol] + Pi [cytosol]
   Genes: SLC5A1
   Evidence: PMID 20522896, 14642859 Closed in the default model.

2236. D-Galactose Transport via Proton Symport, EC 2.4.1.92
   galactose [extracellular] + 2 H+ [extracellular] => galactose [cytosol] + 2 H+ [cytosol]
   Genes: SLC5A1
   Evidence: PMID 11024018, 11034615, 12748858, 2490366, 8063771 Closed in the default model.

2237. MAR08858
   UDP [cytosol] <=> UDP [lysosome]

2238. MAR08875
   6-deoxy-L-galactose [lysosome] => 6-deoxy-L-galactose [cytosol]

2239. MAR08885
   glucose [lysosome] => glucose [cytosol] Closed in the default model.

2240. MAR05029
   glucose [cytosol] => glucose [extracellular]
   Genes: SLC2A3 or SLC2A9 or SLC2A1 or SLC2A11 or SLC2A8 or SLC5A2 or SLC2A5 or SLC2A12 or SLC2A6 or SLC2A2 or SLC2A14 or SLC2A4 or SLC2A7 or SLC2A10
   Evidence: PMID 11780753, 11780754, 11882499, 16314530, 16669350, 9770484 Closed in the default model.

2241. MAR05450
   glucose [extracellular] + Na+ [extracellular] => glucose [cytosol] + Na+ [cytosol]
   Genes: SLC5A9 or SLC5A2 or SLC5A12 or SLC5A10 or SLC5A11
   Evidence: PMID 12748858 Closed in the default model.

2242. MAR07675
   glucose [cytosol] <=> glucose [Golgi apparatus]
   Genes: SLC2A1

2243. MAR05027
   glucose [cytosol] <=> glucose [endoplasmic reticulum]
   Genes: SLC2A1
   Evidence: PMID 11780753, 11780754, 11882499, 16314530, 16669350, 9770484

2244. Glucose Transport via Membrane Vesicle, EC 3.2.1.31
   glucose [endoplasmic reticulum] => glucose [extracellular]
   Evidence: PMID 11882499 Closed in the default model.

2245. MAR08884
   glucose [extracellular] + 2 Na+ [extracellular] => glucose [cytosol] + 2 Na+ [cytosol]
   Genes: SLC5A1 Closed in the default model.

2246. Transport of D-Glucose  via Proton Symport, EC 3.2.1.50
   glucose [extracellular] + 2 H+ [extracellular] => glucose [cytosol] + 2 H+ [cytosol]
   Genes: SLC5A1
   Evidence: PMID 11024018, 11034615, 12748858, 2490366, 8063771 Closed in the default model.

2247. Transport of D-Glucose from Extracellular Space to Cytosol of Mucosal Cells in Small Intestine
   ATP [cytosol] + glucose [extracellular] + H2O [cytosol] + 2 Na+ [extracellular] => ADP [cytosol] + glucose [cytosol] + H+ [cytosol] + 2 Na+ [cytosol] + Pi [cytosol]
   Genes: SLC5A1
   Evidence: PMID 20522896, 14642859 Closed in the default model.

2248. MAR08908
   H+ [cytosol] + L-iduronic acid [cytosol] <=> H+ [lysosome] + L-iduronic acid [lysosome]
   Genes: SLC17A5

2249. MAR09672
   fatty acid pool [lysosome] => fatty acid pool [cytosol] Closed in the default model.

2250. MAR08720
   fatty acid pool [cytosol] => fatty acid pool [extracellular] Closed in the default model.

2251. fatty acid pool transport (Cytosol to Peroxisome)
   fatty acid pool [cytosol] <=> fatty acid pool [peroxisome]

2252. MAR00612
   CDP-diacylglycerol-LD-PI pool [lysosome] => CDP-diacylglycerol-LD-PI pool [endoplasmic reticulum] Closed in the default model.

2253. MAR04961
   N-acetylglucosamine [lysosome] => N-acetylglucosamine [endoplasmic reticulum]
   Evidence: PMID 3988731, 6706970, 7050120 Closed in the default model.

2254. MAR05250
   PI pool [lysosome] => PI pool [endoplasmic reticulum]

2255. MAR00467
   PI pool [cytosol] <=> PI pool [endoplasmic reticulum]

2256. MAR05251
   PC-LD pool [lysosome] => PC-LD pool [endoplasmic reticulum]

2257. MAR00461
   PC-LD pool [cytosol] <=> PC-LD pool [endoplasmic reticulum]
   Genes: PCTP

2258. MAR05252
   PE-LD pool [lysosome] => PE-LD pool [endoplasmic reticulum]

2259. Transport of Lysophosphatidylethanolamine
   2 PE-LD pool [cytosol] <=> 2 PE-LD pool [endoplasmic reticulum]
   Genes: FABP1
   Evidence: PMID 9555061, 18511927, 9054409, 9082452, 19019918

2260. MAR05253
   PS-LD pool [lysosome] => PS-LD pool [endoplasmic reticulum]

2261. MAR00466
   PS-LD pool [cytosol] <=> PS-LD pool [endoplasmic reticulum]

2262. MAR05255
   2-lysolecithin pool [lysosome] => 2-lysolecithin pool [endoplasmic reticulum]

2263. MAR00462
   2-lysolecithin pool [cytosol] <=> 2-lysolecithin pool [endoplasmic reticulum]

2264. MAR09738
   (10Z)-heptadecenoic acid [lysosome] => (10Z)-heptadecenoic acid [cytosol] Closed in the default model.

2265. MAR09739
   (11Z,14Z)-eicosadienoic acid [lysosome] => (11Z,14Z)-eicosadienoic acid [cytosol] Closed in the default model.

2266. MAR09740
   (11Z,14Z,17Z)-eicosatrienoic acid [lysosome] => (11Z,14Z,17Z)-eicosatrienoic acid [cytosol] Closed in the default model.

2267. MAR09741
   (13Z)-eicosenoic acid [lysosome] => (13Z)-eicosenoic acid [cytosol] Closed in the default model.

2268. MAR09742
   (13Z)-octadecenoic acid [lysosome] => (13Z)-octadecenoic acid [cytosol] Closed in the default model.

2269. MAR09743
   (13Z,16Z)-docosadienoic acid [lysosome] => (13Z,16Z)-docosadienoic acid [cytosol] Closed in the default model.

2270. MAR09744
   (4Z,7Z,10Z,13Z,16Z)-DPA [lysosome] => (4Z,7Z,10Z,13Z,16Z)-DPA [cytosol] Closed in the default model.

2271. MAR09745
   (6Z,9Z)-octadecadienoic acid [lysosome] => (6Z,9Z)-octadecadienoic acid [cytosol] Closed in the default model.

2272. MAR09746
   (6Z,9Z,12Z,15Z,18Z)-TPA [lysosome] => (6Z,9Z,12Z,15Z,18Z)-TPA [cytosol] Closed in the default model.

2273. MAR09747
   (6Z,9Z,12Z,15Z,18Z,21Z)-THA [lysosome] => (6Z,9Z,12Z,15Z,18Z,21Z)-THA [cytosol] Closed in the default model.

2274. MAR09748
   (7Z)-octadecenoic acid [lysosome] => (7Z)-octadecenoic acid [cytosol] Closed in the default model.

2275. MAR09749
   (7Z)-tetradecenoic acid [lysosome] => (7Z)-tetradecenoic acid [cytosol] Closed in the default model.

2276. MAR09750
   (9E)-tetradecenoic acid [lysosome] => (9E)-tetradecenoic acid [cytosol] Closed in the default model.

2277. MAR09751
   (9Z,12Z,15Z,18Z)-TTA [lysosome] => (9Z,12Z,15Z,18Z)-TTA [cytosol] Closed in the default model.

2278. MAR09752
   (9Z,12Z,15Z,18Z,21Z)-TPA [lysosome] => (9Z,12Z,15Z,18Z,21Z)-TPA [cytosol] Closed in the default model.

2279. MAR09753
   10,13,16,19-docosatetraenoic acid [lysosome] => 10,13,16,19-docosatetraenoic acid [cytosol] Closed in the default model.

2280. MAR09754
   10,13,16-docosatriynoic acid [lysosome] => 10,13,16-docosatriynoic acid [cytosol] Closed in the default model.

2281. MAR09755
   12,15,18,21-tetracosatetraenoic acid [lysosome] => 12,15,18,21-tetracosatetraenoic acid [cytosol] Closed in the default model.

2282. MAR09756
   13,16,19-docosatrienoic acid [lysosome] => 13,16,19-docosatrienoic acid [cytosol] Closed in the default model.

2283. MAR09757
   7-palmitoleic acid [lysosome] => 7-palmitoleic acid [cytosol] Closed in the default model.

2284. MAR09758
   8,11-eicosadienoic acid [lysosome] => 8,11-eicosadienoic acid [cytosol] Closed in the default model.

2285. MAR09759
   9-eicosenoic acid [lysosome] => 9-eicosenoic acid [cytosol] Closed in the default model.

2286. MAR09760
   9-heptadecylenic acid [lysosome] => 9-heptadecylenic acid [cytosol] Closed in the default model.

2287. MAR09761
   adrenic acid [lysosome] => adrenic acid [cytosol] Closed in the default model.

2288. MAR09762
   arachidonate [lysosome] => arachidonate [cytosol] Closed in the default model.

2289. MAR09763
   behenic acid [lysosome] => behenic acid [cytosol] Closed in the default model.

2290. MAR09764
   cerotic acid [lysosome] => cerotic acid [cytosol] Closed in the default model.

2291. MAR09765
   cis-cetoleic acid [lysosome] => cis-cetoleic acid [cytosol] Closed in the default model.

2292. MAR09766
   cis-erucic acid [lysosome] => cis-erucic acid [cytosol] Closed in the default model.

2293. MAR09767
   cis-gondoic acid [lysosome] => cis-gondoic acid [cytosol] Closed in the default model.

2294. MAR09768
   cis-vaccenic acid [lysosome] => cis-vaccenic acid [cytosol] Closed in the default model.

2295. MAR09769
   DHA [lysosome] => DHA [cytosol] Closed in the default model.

2296. MAR09770
   dihomo-gamma-linolenate [lysosome] => dihomo-gamma-linolenate [cytosol] Closed in the default model.

2297. MAR09771
   DPA [lysosome] => DPA [cytosol] Closed in the default model.

2298. MAR09772
   eicosanoate [lysosome] => eicosanoate [cytosol] Closed in the default model.

2299. MAR09773
   elaidate [lysosome] => elaidate [cytosol] Closed in the default model.

2300. MAR09774
   EPA [lysosome] => EPA [cytosol] Closed in the default model.

2301. MAR09775
   gamma-linolenate [lysosome] => gamma-linolenate [cytosol] Closed in the default model.

2302. MAR09776
   henicosanoic acid [lysosome] => henicosanoic acid [cytosol] Closed in the default model.

2303. MAR09777
   lauric acid [lysosome] => lauric acid [cytosol] Closed in the default model.

2304. MAR09778
   lignocerate [lysosome] => lignocerate [cytosol] Closed in the default model.

2305. MAR09779
   linoleate [lysosome] => linoleate [cytosol] Closed in the default model.

2306. MAR09780
   linolenate [lysosome] => linolenate [cytosol] Closed in the default model.

2307. MAR09781
   margaric acid [lysosome] => margaric acid [cytosol] Closed in the default model.

2308. MAR09782
   mead acid [lysosome] => mead acid [cytosol] Closed in the default model.

2309. MAR09783
   myristic acid [lysosome] => myristic acid [cytosol] Closed in the default model.

2310. MAR09784
   nervonic acid [lysosome] => nervonic acid [cytosol] Closed in the default model.

2311. MAR00339
   ATP [cytosol] + H2O [cytosol] + nervonic acid [cytosol] => ADP [cytosol] + H+ [cytosol] + nervonic acid [extracellular] + Pi [cytosol]
   Genes: ABCA1

2312. MAR00336
   nervonic acid [extracellular] => nervonic acid [cytosol]
   Genes: SLC27A6 or FABP3 or SLC27A1 or CD36 or SLC27A3 or FABP2 or FABP1 or FABP7 or FABP5 or SLC27A4 or FABP6 or FABP4 or FABP12 or FABP9 Closed in the default model.

2313. MAR08947, EC 6.2.1.-
   Na+ [extracellular] + nervonic acid [extracellular] => Na+ [cytosol] + nervonic acid [cytosol]
   Genes: SLC27A6 or SLC27A1 or SLC27A3 or SLC27A4 Closed in the default model.

2314. Transport of 15-Tetracosenoate, Diffusion
   ATP [cytosol] + H2O [cytosol] + nervonic acid [extracellular] => ADP [cytosol] + H+ [cytosol] + nervonic acid [cytosol] + Pi [cytosol]
   Genes: SLC27A5 or SLC27A6 or SLC27A1 or SLC27A2 or SLC27A3 or SLC27A4
   Evidence: PMID 16868315, 17901542, 16357361, 17495600 Closed in the default model.

2315. MAR09785
   nonadecylic acid [lysosome] => nonadecylic acid [cytosol] Closed in the default model.

2316. MAR00281
   ATP [cytosol] + H2O [cytosol] + nonadecylic acid [cytosol] => ADP [cytosol] + H+ [cytosol] + nonadecylic acid [extracellular] + Pi [cytosol]
   Genes: ABCA1 Closed in the default model.

2317. MAR00278
   nonadecylic acid [extracellular] => nonadecylic acid [cytosol]
   Genes: SLC27A6 or FABP3 or SLC27A1 or CD36 or SLC27A3 or FABP2 or FABP1 or FABP7 or FABP5 or SLC27A4 or FABP6 or FABP4 or FABP12 or FABP9 Closed in the default model.

2318. MAR09786
   oleate [lysosome] => oleate [cytosol] Closed in the default model.

2319. MAR00265
   ATP [cytosol] + H2O [cytosol] + oleate [cytosol] => ADP [cytosol] + H+ [cytosol] + oleate [extracellular] + Pi [cytosol]
   Genes: ABCA1
   Evidence: PMID 16858612

2320. MAR00262
   oleate [extracellular] => oleate [cytosol]
   Genes: SLC27A6 or FABP3 or SLC27A1 or CD36 or SLC27A3 or FABP2 or FABP1 or FABP7 or FABP5 or SLC27A4 or FABP6 or FABP4 or FABP12 or FABP9
   Evidence: PMID 12883891, 12856180, 11023036, 1554704, 18021224, 4553030, 793184, 8725559, 8781017, 12739169 Closed in the default model.

2321. MAR08940, EC 6.2.1.-
   Na+ [extracellular] + oleate [extracellular] => Na+ [cytosol] + oleate [cytosol]
   Genes: SLC27A6 or SLC27A1 or SLC27A3 or SLC27A4 Closed in the default model.

2322. Uptake of Octadecenoate
   ATP [cytosol] + CoA [cytosol] + oleate [extracellular] => AMP [cytosol] + oleoyl-CoA [cytosol] + PPi [cytosol]
   Genes: SLC27A4
   Evidence: PMID 10518211, 20086080, 12856180, 26635907 Closed in the default model.

2323. Fatty Acid Intracellular Transport
   oleoyl-CoA [cytosol] => oleoyl-CoA [peroxisome] Closed in the default model.

2324. Postulated Transport Reaction, EC 2.3.1.86
   oleoyl-CoA [cytosol] <=> oleoyl-CoA [mitochondria]

2325. MAR09787
   omega-3-arachidonic acid [lysosome] => omega-3-arachidonic acid [cytosol] Closed in the default model.

2326. MAR00359
   ATP [cytosol] + H2O [cytosol] + omega-3-arachidonic acid [cytosol] => ADP [cytosol] + H+ [cytosol] + omega-3-arachidonic acid [extracellular] + Pi [cytosol]
   Genes: ABCA1

2327. MAR00356
   omega-3-arachidonic acid [extracellular] => omega-3-arachidonic acid [cytosol]
   Genes: SLC27A6 or FABP3 or SLC27A1 or CD36 or SLC27A3 or FABP2 or FABP1 or FABP7 or FABP5 or SLC27A4 or FABP6 or FABP4 or FABP12 or FABP9 Closed in the default model.

2328. MAR09788
   palmitate [lysosome] => palmitate [cytosol] Closed in the default model.

2329. MAR09789
   palmitolate [lysosome] => palmitolate [cytosol] Closed in the default model.

2330. MAR09790
   pentadecylic acid [lysosome] => pentadecylic acid [cytosol] Closed in the default model.

2331. MAR00215
   ATP [cytosol] + H2O [cytosol] + pentadecylic acid [cytosol] => ADP [cytosol] + H+ [cytosol] + pentadecylic acid [extracellular] + Pi [cytosol]
   Genes: ABCA1

Subsystem: Transport reactions